Biosynthesis of secondary metabolites - Paenibacillus sp. IHBB 10380 (part 1 of 2)
KEGG pathway pih01110
Organism: Paenibacillus sp. IHBB 10380 (Prokaryotes > Bacteria > Bacilli > Paenibacillus)
Derived from the reference map by orthology, which does not show that the pathway is active here.
Class: Pathway map

Valine/isoleucine biosynthesis, pyruvate => valine / 2-oxobutanoate => isoleucine (module M00019, complete in this genome)
1. Pyruvate <=> (S)-2-Acetolactate. (S)-2-Acetolactate + CO2 <=> 2 Pyruvate (R00226, EC 2.2.1.6). Catalysed by acetolactate synthase I/II/III large subunit: UB51_02720, UB51_15850; acetolactate synthase I/III small subunit: UB51_15845.
2. (S)-2-Acetolactate <=> 3-Hydroxy-3-methyl-2-oxobutanoic acid (R05071, EC 1.1.1.86). Catalysed by ketol-acid reductoisomerase: UB51_15840.
3. 3-Hydroxy-3-methyl-2-oxobutanoic acid <=> (R)-2,3-Dihydroxy-3-methylbutanoate. (R)-2,3-Dihydroxy-3-methylbutanoate + NADP+ <=> 3-Hydroxy-3-methyl-2-oxobutanoic acid + NADPH + H+ (R04440, EC 1.1.1.86). Catalysed by ketol-acid reductoisomerase: UB51_15840.
Alternative to steps 2-3: (S)-2-Acetolactate => (R)-2,3-Dihydroxy-3-methylbutanoate. (R)-2,3-Dihydroxy-3-methylbutanoate + NADP+ <=> (S)-2-Acetolactate + NADPH + H+ (R04439, EC 1.1.1.86). Catalysed by ketol-acid reductoisomerase: UB51_15840.
4. (R)-2,3-Dihydroxy-3-methylbutanoate <=> 3-Methyl-2-oxobutanoic acid. (R)-2,3-Dihydroxy-3-methylbutanoate <=> 3-Methyl-2-oxobutanoic acid + H2O (R04441, EC 4.2.1.9). Catalysed by dihydroxy-acid dehydratase: UB51_02675, UB51_05550.
5. 3-Methyl-2-oxobutanoic acid <=> L-Valine. L-Valine + 2-Oxoglutarate <=> 3-Methyl-2-oxobutanoic acid + L-Glutamate (R01214, EC 2.6.1.42). Catalysed by branched-chain amino acid aminotransferase: UB51_02355, UB51_02440.
6. New starting compound: 2-Oxobutanoate <=> (S)-2-Aceto-2-hydroxybutanoate. Pyruvate + 2-Oxobutanoate <=> (S)-2-Aceto-2-hydroxybutanoate + CO2 (R08648, EC 2.2.1.6). Catalysed by acetolactate synthase I/II/III large subunit: UB51_02720, UB51_15850; acetolactate synthase I/III small subunit: UB51_15845.
7. (S)-2-Aceto-2-hydroxybutanoate <=> (R)-3-Hydroxy-3-methyl-2-oxopentanoate (R05069, EC 1.1.1.86). Catalysed by ketol-acid reductoisomerase: UB51_15840.
8. (R)-3-Hydroxy-3-methyl-2-oxopentanoate <=> (R)-2,3-Dihydroxy-3-methylpentanoate. (R)-2,3-Dihydroxy-3-methylpentanoate + NADP+ <=> (R)-3-Hydroxy-3-methyl-2-oxopentanoate + NADPH + H+ (R05068, EC 1.1.1.86). Catalysed by ketol-acid reductoisomerase: UB51_15840.
9. (R)-2,3-Dihydroxy-3-methylpentanoate <=> (S)-3-Methyl-2-oxopentanoic acid. (R)-2,3-Dihydroxy-3-methylpentanoate <=> (S)-3-Methyl-2-oxopentanoic acid + H2O (R05070, EC 4.2.1.9). Catalysed by dihydroxy-acid dehydratase: UB51_02675, UB51_05550.
10. (S)-3-Methyl-2-oxopentanoic acid <=> L-Isoleucine. L-Isoleucine + 2-Oxoglutarate <=> (S)-3-Methyl-2-oxopentanoic acid + L-Glutamate (R02199, EC 2.6.1.42). Catalysed by branched-chain amino acid aminotransferase: UB51_02355, UB51_02440.

Histidine biosynthesis, PRPP => histidine (module M00026, complete in this genome)
1. 5-Phospho-alpha-D-ribose 1-diphosphate <=> 1-(5-Phospho-D-ribosyl)-ATP. 1-(5-Phospho-D-ribosyl)-ATP + Diphosphate <=> ATP + 5-Phospho-alpha-D-ribose 1-diphosphate (R01071, EC 2.4.2.17). Catalysed by ATP phosphoribosyltransferase: UB51_22825.
2. 1-(5-Phospho-D-ribosyl)-ATP <=> Phosphoribosyl-AMP. 1-(5-Phospho-D-ribosyl)-ATP + H2O <=> Phosphoribosyl-AMP + Diphosphate (R04035, EC 3.6.1.31). Catalysed by phosphoribosyl-AMP cyclohydrolase / phosphoribosyl-ATP pyrophosphohydrolase: UB51_22855.
3. Phosphoribosyl-AMP <=> 5-(5-Phospho-D-ribosylaminoformimino)-1-(5-phosphoribosyl)-imidazole-4-carboxamide. Phosphoribosyl-AMP + H2O <=> 5-(5-Phospho-D-ribosylaminoformimino)-1-(5-phosphoribosyl)-imidazole-4-carboxamide (R04037, EC 3.5.4.19). Catalysed by phosphoribosyl-AMP cyclohydrolase / phosphoribosyl-ATP pyrophosphohydrolase: UB51_22855.
4. 5-(5-Phospho-D-ribosylaminoformimino)-1-(5-phosphoribosyl)-imidazole-4-carboxamide <=> N-(5'-Phospho-D-1'-ribulosylformimino)-5-amino-1-(5''-phospho-D-ribosyl)-4-imidazolecarboxamide (R04640, EC 5.3.1.16). Catalysed by phosphoribosylformimino-5-aminoimidazole carboxamide ribotide isomerase: UB51_22845.
5. N-(5'-Phospho-D-1'-ribulosylformimino)-5-amino-1-(5''-phospho-D-ribosyl)-4-imidazolecarboxamide <=> D-erythro-1-(Imidazol-4-yl)glycerol 3-phosphate. N-(5'-Phospho-D-1'-ribulosylformimino)-5-amino-1-(5''-phospho-D-ribosyl)-4-imidazolecarboxamide + L-Glutamine <=> D-erythro-1-(Imidazol-4-yl)glycerol 3-phosphate + 1-(5'-Phosphoribosyl)-5-amino-4-imidazolecarboxamide + L-Glutamate (R04558, EC 4.3.2.10). Catalysed by imidazole glycerol-phosphate synthase subunit HisF: UB51_22850; imidazole glycerol-phosphate synthase subunit HisH: hisH (UB51_22840).
6. D-erythro-1-(Imidazol-4-yl)glycerol 3-phosphate <=> 3-(Imidazol-4-yl)-2-oxopropyl phosphate. D-erythro-1-(Imidazol-4-yl)glycerol 3-phosphate <=> 3-(Imidazol-4-yl)-2-oxopropyl phosphate + H2O (R03457, EC 4.2.1.19). Catalysed by imidazoleglycerol-phosphate dehydratase: UB51_22835.
7. 3-(Imidazol-4-yl)-2-oxopropyl phosphate <=> L-Histidinol phosphate. L-Histidinol phosphate + 2-Oxoglutarate <=> 3-(Imidazol-4-yl)-2-oxopropyl phosphate + L-Glutamate (R03243, EC 2.6.1.9). Catalysed by histidinol-phosphate aminotransferase: UB51_05525.
8. L-Histidinol phosphate <=> L-Histidinol. L-Histidinol phosphate + H2O <=> L-Histidinol + Orthophosphate (R03013, EC 3.1.3.15). Catalysed by histidinol-phosphatase (PHP family): UB51_01835, UB51_17355, UB51_22860.
9. L-Histidinol <=> L-Histidinal. L-Histidinol + NAD+ <=> L-Histidinal + NADH + H+ (R03012, EC 1.1.1.23). Catalysed by histidinol dehydrogenase: UB51_22830.
10. L-Histidinal <=> L-Histidine. L-Histidinal + H2O + NAD+ <=> L-Histidine + NADH + H+ (R01163, EC 1.1.1.23). Catalysed by histidinol dehydrogenase: UB51_22830.

Riboflavin biosynthesis, plants and bacteria, GTP => riboflavin/FMN/FAD (module M00125, complete in this genome)
1. GTP <=> 2,5-Diamino-6-(5-phospho-D-ribosylamino)pyrimidin-4(3H)-one. GTP + 4 H2O <=> Formate + 2,5-Diamino-6-(5-phospho-D-ribosylamino)pyrimidin-4(3H)-one + 2 Orthophosphate (R00425, EC 3.5.4.25). Catalysed by GTP cyclohydrolase II: UB51_16010; 3,4-dihydroxy 2-butanone 4-phosphate synthase / GTP cyclohydrolase II: UB51_05200.
2. 2,5-Diamino-6-(5-phospho-D-ribosylamino)pyrimidin-4(3H)-one <=> 5-Amino-6-(5'-phosphoribosylamino)uracil. 2,5-Diamino-6-(5-phospho-D-ribosylamino)pyrimidin-4(3H)-one + H2O <=> 5-Amino-6-(5'-phosphoribosylamino)uracil + Ammonia (R03459, EC 3.5.4.26). Catalysed by diaminohydroxyphosphoribosylaminopyrimidine deaminase / 5-amino-6-(5-phosphoribosylamino)uracil reductase: UB51_05190.
3. 5-Amino-6-(5'-phosphoribosylamino)uracil <=> 5-Amino-6-(5'-phospho-D-ribitylamino)uracil. 5-Amino-6-(5'-phospho-D-ribitylamino)uracil + NADP+ <=> 5-Amino-6-(5'-phosphoribosylamino)uracil + NADPH + H+ (R03458, EC 1.1.1.193). Catalysed by diaminohydroxyphosphoribosylaminopyrimidine deaminase / 5-amino-6-(5-phosphoribosylamino)uracil reductase: UB51_05190.
4. 5-Amino-6-(5'-phospho-D-ribitylamino)uracil <=> 5-Amino-6-(1-D-ribitylamino)uracil. 5-Amino-6-(5'-phospho-D-ribitylamino)uracil + H2O <=> 5-Amino-6-(1-D-ribitylamino)uracil + Orthophosphate (R07280, EC 3.1.3.104). Catalysed by 5-amino-6-(5-phospho-D-ribitylamino)uracil phosphatase: UB51_01620.
5. New starting compound: D-Ribulose 5-phosphate <=> L-3,4-Dihydroxybutan-2-one 4-phosphate. D-Ribulose 5-phosphate <=> L-3,4-Dihydroxybutan-2-one 4-phosphate + Formate (R07281, EC 4.1.99.12). Catalysed by 3,4-dihydroxy 2-butanone 4-phosphate synthase / GTP cyclohydrolase II: UB51_05200.
6. 5-Amino-6-(1-D-ribitylamino)uracil + L-3,4-Dihydroxybutan-2-one 4-phosphate <=> 6,7-Dimethyl-8-(D-ribityl)lumazine. 5-Amino-6-(1-D-ribitylamino)uracil + L-3,4-Dihydroxybutan-2-one 4-phosphate <=> 6,7-Dimethyl-8-(D-ribityl)lumazine + 2 H2O + Orthophosphate (R04457, EC 2.5.1.78). Catalysed by 6,7-dimethyl-8-ribityllumazine synthase: ribH (UB51_05205).
7. 6,7-Dimethyl-8-(D-ribityl)lumazine <=> Riboflavin. 2 6,7-Dimethyl-8-(D-ribityl)lumazine <=> Riboflavin + 5-Amino-6-(1-D-ribitylamino)uracil (R00066, EC 2.5.1.9). Catalysed by riboflavin synthase: UB51_05195.
8. Riboflavin <=> FMN. ATP + Riboflavin <=> ADP + FMN (R00549, EC 2.7.1.26). Catalysed by riboflavin kinase / FMN adenylyltransferase: UB51_12380.
9. FMN <=> FAD. ATP + FMN <=> Diphosphate + FAD (R00161, EC 2.7.7.2). Catalysed by riboflavin kinase / FMN adenylyltransferase: UB51_12380.

C5 isoprenoid biosynthesis, non-mevalonate pathway (module M00096, complete in this genome)
1. D-Glyceraldehyde 3-phosphate + Pyruvate <=> 1-Deoxy-D-xylulose 5-phosphate. Pyruvate + D-Glyceraldehyde 3-phosphate <=> 1-Deoxy-D-xylulose 5-phosphate + CO2 (R05636, EC 2.2.1.7). Catalysed by 1-deoxy-D-xylulose-5-phosphate synthase: UB51_04950.
2. 1-Deoxy-D-xylulose 5-phosphate <=> 2-C-Methyl-D-erythritol 4-phosphate. 2-C-Methyl-D-erythritol 4-phosphate + NADP+ <=> 1-Deoxy-D-xylulose 5-phosphate + NADPH + H+ (R05688, EC 1.1.1.267). Catalysed by 1-deoxy-D-xylulose-5-phosphate reductoisomerase: UB51_12440.
3. 2-C-Methyl-D-erythritol 4-phosphate <=> 4-(Cytidine 5'-diphospho)-2-C-methyl-D-erythritol. 2-C-Methyl-D-erythritol 4-phosphate + CTP <=> 4-(Cytidine 5'-diphospho)-2-C-methyl-D-erythritol + Diphosphate (R05633, EC 2.7.7.60). Catalysed by 2-C-methyl-D-erythritol 4-phosphate cytidylyltransferase: UB51_19695.
4. 4-(Cytidine 5'-diphospho)-2-C-methyl-D-erythritol <=> 2-Phospho-4-(cytidine 5'-diphospho)-2-C-methyl-D-erythritol. 4-(Cytidine 5'-diphospho)-2-C-methyl-D-erythritol + ATP <=> 2-Phospho-4-(cytidine 5'-diphospho)-2-C-methyl-D-erythritol + ADP (R05634, EC 2.7.1.148). Catalysed by 4-diphosphocytidyl-2-C-methyl-D-erythritol kinase: ipk (UB51_22270).
5. 2-Phospho-4-(cytidine 5'-diphospho)-2-C-methyl-D-erythritol <=> 2-C-Methyl-D-erythritol 2,4-cyclodiphosphate. 2-Phospho-4-(cytidine 5'-diphospho)-2-C-methyl-D-erythritol <=> 2-C-Methyl-D-erythritol 2,4-cyclodiphosphate + CMP (R05637, EC 4.6.1.12). Catalysed by 2-C-methyl-D-erythritol 2,4-cyclodiphosphate synthase: UB51_19690.
6. 2-C-Methyl-D-erythritol 2,4-cyclodiphosphate <=> 1-Hydroxy-2-methyl-2-butenyl 4-diphosphate. 2-C-Methyl-D-erythritol 2,4-cyclodiphosphate + 2 Reduced ferredoxin <=> 1-Hydroxy-2-methyl-2-butenyl 4-diphosphate + H2O + 2 Oxidized ferredoxin (R08689, EC 1.17.7.1). Catalysed by (E)-4-hydroxy-3-methylbut-2-enyl-diphosphate synthase: UB51_02145. Alternatively: 1-Hydroxy-2-methyl-2-butenyl 4-diphosphate + H2O + Oxidized flavodoxin <=> 2-C-Methyl-D-erythritol 2,4-cyclodiphosphate + Reduced flavodoxin (R10859, EC 1.17.7.3). Catalysed by (E)-4-hydroxy-3-methylbut-2-enyl-diphosphate synthase: UB51_02145.
7. 1-Hydroxy-2-methyl-2-butenyl 4-diphosphate <=> Isopentenyl diphosphate. 1-Hydroxy-2-methyl-2-butenyl 4-diphosphate + 2 Reduced ferredoxin + 2 H+ <=> Isopentenyl diphosphate + 2 Oxidized ferredoxin + H2O (R05884, EC 1.17.7.4). Catalysed by 4-hydroxy-3-methylbut-2-en-1-yl diphosphate reductase: UB51_15520.
8. Isopentenyl diphosphate <=> Dimethylallyl diphosphate (R01123, EC 5.3.3.2). Catalysed by isopentenyl-diphosphate Delta-isomerase: UB51_20410.

Lysine biosynthesis, DAP aminotransferase pathway, aspartate => lysine (module M00527, complete in this genome)
1. L-Aspartate <=> 4-Phospho-L-aspartate. ATP + L-Aspartate <=> ADP + 4-Phospho-L-aspartate (R00480, EC 2.7.2.4). Catalysed by aspartate kinase: UB51_04845, UB51_12335.
2. 4-Phospho-L-aspartate <=> L-Aspartate 4-semialdehyde. L-Aspartate 4-semialdehyde + Orthophosphate + NADP+ <=> 4-Phospho-L-aspartate + NADPH + H+ (R02291, EC 1.2.1.11). Catalysed by aspartate-semialdehyde dehydrogenase: UB51_12340.
3. L-Aspartate 4-semialdehyde <=> (2S,4S)-4-Hydroxy-2,3,4,5-tetrahydrodipicolinate. L-Aspartate 4-semialdehyde + Pyruvate <=> (2S,4S)-4-Hydroxy-2,3,4,5-tetrahydrodipicolinate + H2O (R10147, EC 4.3.3.7). Catalysed by 4-hydroxy-tetrahydrodipicolinate synthase: UB51_12330.
4. (2S,4S)-4-Hydroxy-2,3,4,5-tetrahydrodipicolinate <=> 2,3,4,5-Tetrahydrodipicolinate. 2,3,4,5-Tetrahydrodipicolinate + NAD+ + H2O <=> (2S,4S)-4-Hydroxy-2,3,4,5-tetrahydrodipicolinate + NADH + H+ (R04198, EC 1.17.1.8). Catalysed by 4-hydroxy-tetrahydrodipicolinate reductase: UB51_05635. Alternatively: 2,3,4,5-Tetrahydrodipicolinate + NADP+ + H2O <=> (2S,4S)-4-Hydroxy-2,3,4,5-tetrahydrodipicolinate + NADPH + H+ (R04199, EC 1.17.1.8). Catalysed by 4-hydroxy-tetrahydrodipicolinate reductase: UB51_05635.
5. 2,3,4,5-Tetrahydrodipicolinate <=> LL-2,6-Diaminoheptanedioate. LL-2,6-Diaminoheptanedioate + 2-Oxoglutarate <=> 2,3,4,5-Tetrahydrodipicolinate + L-Glutamate + H2O (R07613, EC 2.6.1.83). Catalysed by LL-diaminopimelate aminotransferase: UB51_03830, UB51_18940.
6. LL-2,6-Diaminoheptanedioate <=> meso-2,6-Diaminoheptanedioate (R02735, EC 5.1.1.7). Catalysed by diaminopimelate epimerase: UB51_04375.
7. meso-2,6-Diaminoheptanedioate <=> L-Lysine. meso-2,6-Diaminoheptanedioate <=> L-Lysine + CO2 (R00451, EC 4.1.1.20). Catalysed by diaminopimelate decarboxylase: UB51_05180.

Siroheme biosynthesis, glutamyl-tRNA => siroheme (module M00846, complete in this genome)
1. L-Glutamyl-tRNA(Glu) <=> (S)-4-Amino-5-oxopentanoate. L-Glutamyl-tRNA(Glu) + NADPH + H+ <=> (S)-4-Amino-5-oxopentanoate + tRNA(Glu) + NADP+ (R04109, EC 1.2.1.70). Catalysed by glutamyl-tRNA reductase: UB51_02185.
2. (S)-4-Amino-5-oxopentanoate <=> 5-Aminolevulinate. 5-Aminolevulinate <=> (S)-4-Amino-5-oxopentanoate (R02272, EC 5.4.3.8). Catalysed by glutamate-1-semialdehyde 2,1-aminomutase: UB51_02215, UB51_25935.
3. 5-Aminolevulinate <=> Porphobilinogen. 2 5-Aminolevulinate <=> Porphobilinogen + 2 H2O (R00036, EC 4.2.1.24). Catalysed by porphobilinogen synthase: UB51_02210.
4. Porphobilinogen <=> Hydroxymethylbilane. 4 Porphobilinogen + H2O <=> Hydroxymethylbilane + 4 Ammonia (R00084, EC 2.5.1.61). Catalysed by hydroxymethylbilane synthase: UB51_02200.
5. Hydroxymethylbilane <=> Uroporphyrinogen III. Hydroxymethylbilane <=> Uroporphyrinogen III + H2O (R03165, EC 4.2.1.75). Catalysed by uroporphyrinogen-III synthase: UB51_20595; uroporphyrinogen III methyltransferase / synthase: UB51_02205.
6. Uroporphyrinogen III <=> Precorrin 2. 2 S-Adenosyl-L-methionine + Uroporphyrinogen III <=> 2 S-Adenosyl-L-homocysteine + Precorrin 2 (R03194, EC 2.1.1.107). Catalysed by uroporphyrinogen III methyltransferase / synthase: UB51_02205.
7. Precorrin 2 <=> Sirohydrochlorin. Precorrin 2 + NAD+ <=> Sirohydrochlorin + NADH + H+ (R03947, EC 1.3.1.76). Catalysed by precorrin-2 dehydrogenase: UB51_02195.
8. Sirohydrochlorin <=> Siroheme. Siroheme + 2 H+ <=> Fe2+ + Sirohydrochlorin (R02864, EC 4.99.1.4). Catalysed by sirohydrochlorin ferrochelatase: UB51_00240.

Shikimate pathway, phosphoenolpyruvate + erythrose-4P => chorismate (module M00022, complete in this genome)
1. Phosphoenolpyruvate + D-Erythrose 4-phosphate <=> 2-Dehydro-3-deoxy-D-arabino-heptonate 7-phosphate. Phosphoenolpyruvate + D-Erythrose 4-phosphate + H2O <=> 2-Dehydro-3-deoxy-D-arabino-heptonate 7-phosphate + Orthophosphate (R01826, EC 2.5.1.54). Catalysed by 3-deoxy-7-phosphoheptulonate synthase: UB51_15515; 3-deoxy-7-phosphoheptulonate synthase / chorismate mutase: UB51_00930.
2. 2-Dehydro-3-deoxy-D-arabino-heptonate 7-phosphate <=> 3-Dehydroquinate. 2-Dehydro-3-deoxy-D-arabino-heptonate 7-phosphate <=> 3-Dehydroquinate + Orthophosphate (R03083, EC 4.2.3.4). Catalysed by 3-dehydroquinate synthase: UB51_05485.
3. 3-Dehydroquinate <=> 3-Dehydroshikimate. 3-Dehydroquinate <=> 3-Dehydroshikimate + H2O (R03084, EC 4.2.1.10). Catalysed by 3-dehydroquinate dehydratase II: UB51_04830.
4. 3-Dehydroshikimate <=> Shikimate. Shikimate + NADP+ <=> 3-Dehydroshikimate + NADPH + H+ (R02413, EC 1.1.1.25). Catalysed by shikimate dehydrogenase: UB51_03125.
5. Shikimate <=> Shikimate 3-phosphate. ATP + Shikimate <=> ADP + Shikimate 3-phosphate (R02412, EC 2.7.1.71). Catalysed by shikimate kinase: UB51_04205.
6. Shikimate 3-phosphate <=> 5-O-(1-Carboxyvinyl)-3-phosphoshikimate. Phosphoenolpyruvate + Shikimate 3-phosphate <=> Orthophosphate + 5-O-(1-Carboxyvinyl)-3-phosphoshikimate (R03460, EC 2.5.1.19). Catalysed by 3-phosphoshikimate 1-carboxyvinyltransferase: UB51_04210.
7. 5-O-(1-Carboxyvinyl)-3-phosphoshikimate <=> Chorismate. 5-O-(1-Carboxyvinyl)-3-phosphoshikimate <=> Chorismate + Orthophosphate (R01714, EC 4.2.3.5). Catalysed by chorismate synthase: UB51_05480.

Threonine biosynthesis, aspartate => homoserine => threonine (module M00018, complete in this genome)
1. L-Aspartate <=> 4-Phospho-L-aspartate. Reaction R00480 (UB51_04845, UB51_12335), as in step 1 of module M00527.
2. 4-Phospho-L-aspartate <=> L-Aspartate 4-semialdehyde. Reaction R02291 (UB51_12340), as in step 2 of module M00527.
3. L-Aspartate 4-semialdehyde <=> L-Homoserine. L-Homoserine + NAD+ <=> L-Aspartate 4-semialdehyde + NADH + H+ (R01773, EC 1.1.1.3). Catalysed by homoserine dehydrogenase: UB51_02340. Alternatively: L-Homoserine + NADP+ <=> L-Aspartate 4-semialdehyde + NADPH + H+ (R01775, EC 1.1.1.3). Catalysed by homoserine dehydrogenase: UB51_02340.
4. L-Homoserine <=> O-Phospho-L-homoserine. ATP + L-Homoserine <=> ADP + O-Phospho-L-homoserine (R01771, EC 2.7.1.39). Catalysed by homoserine kinase: UB51_02345.
5. O-Phospho-L-homoserine <=> L-Threonine. O-Phospho-L-homoserine + H2O <=> L-Threonine + Orthophosphate (R01466, EC 4.2.3.1). Catalysed by threonine synthase: UB51_00865.

Pantothenate biosynthesis, valine/L-aspartate => pantothenate (module M00119, complete in this genome)
1. L-Valine <=> 3-Methyl-2-oxobutanoic acid. Reaction R01214 (UB51_02355, UB51_02440), as in step 5 of module M00019.
2. 3-Methyl-2-oxobutanoic acid <=> 2-Dehydropantoate. 5,10-Methylenetetrahydrofolate + 3-Methyl-2-oxobutanoic acid + H2O <=> Tetrahydrofolate + 2-Dehydropantoate (R01226, EC 2.1.2.11). Catalysed by 3-methyl-2-oxobutanoate hydroxymethyltransferase: UB51_05665.
3. 2-Dehydropantoate <=> (R)-Pantoate. (R)-Pantoate + NADP+ <=> 2-Dehydropantoate + NADPH + H+ (R02472, EC 1.1.1.169). Catalysed by 2-dehydropantoate 2-reductase: UB51_03630.
4. New starting compound: L-Aspartate <=> beta-Alanine. L-Aspartate <=> beta-Alanine + CO2 (R00489, EC 4.1.1.11). Catalysed by aspartate 1-decarboxylase: UB51_05675, UB51_11770.
5. (R)-Pantoate + beta-Alanine <=> Pantothenate. ATP + (R)-Pantoate + beta-Alanine <=> AMP + Diphosphate + Pantothenate (R02473, EC 6.3.2.1). Catalysed by pantoate--beta-alanine ligase: UB51_05670.

Leucine biosynthesis, 2-oxoisovalerate => 2-oxoisocaproate (module M00432, complete in this genome)
1. 3-Methyl-2-oxobutanoic acid + Acetyl-CoA <=> alpha-Isopropylmalate. alpha-Isopropylmalate + CoA <=> Acetyl-CoA + 3-Methyl-2-oxobutanoic acid + H2O (R01213, EC 2.3.3.13). Catalysed by 2-isopropylmalate synthase: UB51_14150, UB51_15835, UB51_17795.
2. alpha-Isopropylmalate <=> (2R,3S)-3-Isopropylmalate. alpha-Isopropylmalate <=> 2-Isopropylmaleate + H2O (R03968, EC 4.2.1.33). Catalysed by 3-isopropylmalate/(R)-2-methylmalate dehydratase large subunit: UB51_05880; 3-isopropylmalate/(R)-2-methylmalate dehydratase small subunit: UB51_05885. Then: (2R,3S)-3-Isopropylmalate <=> 2-Isopropylmaleate + H2O (R04001, EC 4.2.1.33). Catalysed by 3-isopropylmalate/(R)-2-methylmalate dehydratase large subunit: UB51_05880; 3-isopropylmalate/(R)-2-methylmalate dehydratase small subunit: UB51_05885.
3. (2R,3S)-3-Isopropylmalate => 4-Methyl-2-oxopentanoate. (2R,3S)-3-Isopropylmalate + NAD+ <=> (2S)-2-Isopropyl-3-oxosuccinate + NADH + H+ (R04426, EC 1.1.1.85). Catalysed by 3-isopropylmalate dehydrogenase: UB51_15830. Then: 4-Methyl-2-oxopentanoate + CO2 <=> (2S)-2-Isopropyl-3-oxosuccinate (R01652). Non-enzymatic.

dTDP-L-Rha biosynthesis, Glc-1P => dTDP-L-Rha (module M00793, complete in this genome)
1. D-Glucose 1-phosphate <=> dTDP-glucose. dTTP + D-Glucose 1-phosphate <=> Diphosphate + dTDP-glucose (R02328, EC 2.7.7.24). Catalysed by glucose-1-phosphate thymidylyltransferase: UB51_01925, UB51_17905.
2. dTDP-glucose <=> dTDP-4-oxo-6-deoxy-D-glucose. dTDP-glucose <=> dTDP-4-oxo-6-deoxy-D-glucose + H2O (R06513, EC 4.2.1.46). Catalysed by dTDP-glucose 4,6-dehydratase: UB51_17895.
3. dTDP-4-oxo-6-deoxy-D-glucose <=> dTDP-4-dehydro-beta-L-rhamnose (R06514, EC 5.1.3.13). Catalysed by dTDP-4-dehydrorhamnose 3,5-epimerase: UB51_17900.
4. dTDP-4-dehydro-beta-L-rhamnose <=> dTDP-L-rhamnose. dTDP-L-rhamnose + NADP+ <=> dTDP-4-dehydro-beta-L-rhamnose + NADPH + H+ (R02777, EC 1.1.1.133). Catalysed by dTDP-4-dehydrorhamnose reductase: UB51_01970, UB51_17385.

C10-C20 isoprenoid biosynthesis, bacteria (module M00364, complete in this genome)
1. Dimethylallyl diphosphate + Isopentenyl diphosphate <=> Geranyl diphosphate. Dimethylallyl diphosphate + Isopentenyl diphosphate <=> Diphosphate + Geranyl diphosphate (R01658, EC 2.5.1.1). Catalysed by geranylgeranyl diphosphate synthase, type II: UB51_04945.
2. Geranyl diphosphate + Isopentenyl diphosphate <=> trans,trans-Farnesyl diphosphate. Geranyl diphosphate + Isopentenyl diphosphate <=> Diphosphate + trans,trans-Farnesyl diphosphate (R02003, EC 2.5.1.10). Catalysed by geranylgeranyl diphosphate synthase, type II: UB51_04945.
3. trans,trans-Farnesyl diphosphate + Isopentenyl diphosphate <=> Geranylgeranyl diphosphate. trans,trans-Farnesyl diphosphate + Isopentenyl diphosphate <=> Diphosphate + Geranylgeranyl diphosphate (R02061, EC 2.5.1.29). Catalysed by geranylgeranyl diphosphate synthase, type II: UB51_04945.

Cysteine biosynthesis, serine => cysteine (module M00021, complete in this genome)
1. L-Serine <=> O-Acetyl-L-serine. L-Serine + Acetyl-CoA <=> O-Acetyl-L-serine + CoA (R00586, EC 2.3.1.30). Catalysed by serine O-acetyltransferase: UB51_19675.
2. O-Acetyl-L-serine + Hydrogen sulfide <=> L-Cysteine. O-Acetyl-L-serine + Hydrogen sulfide <=> L-Cysteine + Acetate (R00897, EC 2.5.1.47). Catalysed by cysteine synthase: UB51_20945, UB51_22425.

Heme biosynthesis, plants and bacteria, glutamate => heme (module M00121, partly present)
1. L-Glutamate <=> L-Glutamyl-tRNA(Glu). Reaction R05578. No gene is listed for this step.
2. L-Glutamyl-tRNA(Glu) <=> (S)-4-Amino-5-oxopentanoate. Reaction R04109 (UB51_02185), as in step 1 of module M00846.
3. (S)-4-Amino-5-oxopentanoate <=> 5-Aminolevulinate. Reaction R02272 (UB51_02215, UB51_25935), as in step 2 of module M00846.
4. 5-Aminolevulinate <=> Porphobilinogen. Reaction R00036 (UB51_02210), as in step 3 of module M00846.
5. Porphobilinogen <=> Hydroxymethylbilane. Reaction R00084 (UB51_02200), as in step 4 of module M00846.
6. Hydroxymethylbilane <=> Uroporphyrinogen III. Reaction R03165 (UB51_20595, UB51_02205), as in step 5 of module M00846.
7. Uroporphyrinogen III <=> Coproporphyrinogen III. Uroporphyrinogen III <=> Coproporphyrinogen III + 4 CO2 (R03197, EC 4.1.1.37). Catalysed by uroporphyrinogen decarboxylase: UB51_14415.
8. Coproporphyrinogen III <=> Protoporphyrinogen IX. Coproporphyrinogen III + 2 S-Adenosyl-L-methionine <=> Protoporphyrinogen IX + 2 CO2 + 2 L-Methionine + 2 5'-Deoxyadenosine (R06895, EC 1.3.98.3). Catalysed by oxygen-independent coproporphyrinogen III oxidase: UB51_17190.
9. Protoporphyrinogen IX <=> Protoporphyrin. Protoporphyrinogen IX + 3 Oxygen <=> Protoporphyrin + 3 Hydrogen peroxide (R03222, EC 1.3.3.4). Catalysed by protoporphyrinogen/coproporphyrinogen III oxidase: UB51_08010, UB51_14405.
10. Protoporphyrin <=> Heme. Protoporphyrin + Fe2+ <=> Heme + 2 H+ (R00310, EC 4.98.1.1). Catalysed by protoporphyrin/coproporphyrin ferrochelatase: UB51_14410.

Tryptophan biosynthesis, chorismate => tryptophan (module M00023, partly present)
1. Chorismate <=> Anthranilate. Chorismate + Ammonia <=> Anthranilate + Pyruvate + H2O (R00985, EC 4.1.3.27). Catalysed by anthranilate synthase component I: UB51_05495. Alternatively: Chorismate + L-Glutamine <=> Anthranilate + Pyruvate + L-Glutamate (R00986, EC 4.1.3.27). Catalysed by anthranilate synthase component I: UB51_05495.
2. Anthranilate <=> N-(5-Phospho-D-ribosyl)anthranilate. N-(5-Phospho-D-ribosyl)anthranilate + Diphosphate <=> Anthranilate + 5-Phospho-alpha-D-ribose 1-diphosphate (R01073, EC 2.4.2.18). Catalysed by anthranilate phosphoribosyltransferase: UB51_05500.
3. N-(5-Phospho-D-ribosyl)anthranilate <=> 1-(2-Carboxyphenylamino)-1-deoxy-D-ribulose 5-phosphate (R03509, EC 5.3.1.24). Catalysed by phosphoribosylanthranilate isomerase: UB51_05510.
4. 1-(2-Carboxyphenylamino)-1-deoxy-D-ribulose 5-phosphate <=> Indoleglycerol phosphate. 1-(2-Carboxyphenylamino)-1-deoxy-D-ribulose 5-phosphate <=> Indoleglycerol phosphate + CO2 + H2O (R03508, EC 4.1.1.48). Catalysed by indole-3-glycerol phosphate synthase: UB51_05505.
5. Indoleglycerol phosphate <=> L-Tryptophan. L-Serine + Indoleglycerol phosphate <=> L-Tryptophan + D-Glyceraldehyde 3-phosphate + H2O (R02722, EC 4.2.1.20). Catalysed by tryptophan synthase alpha chain: UB51_05520; tryptophan synthase beta chain: UB51_05515.

Ornithine-ammonia cycle (module M00978, partly present)
1. Ammonia <=> L-Glutamine. ATP + L-Glutamate + Ammonia <=> ADP + Orthophosphate + L-Glutamine (R00253, EC 6.3.1.2). Catalysed by glutamine synthetase: UB51_07115, UB51_15510.
2. L-Glutamine <=> Carbamoyl phosphate. 2 ATP + L-Glutamine + HCO3- + H2O <=> 2 ADP + Orthophosphate + L-Glutamate + Carbamoyl phosphate (R00575, EC 6.3.5.5). Catalysed by carbamoyl-phosphate synthase large subunit: UB51_03855; carbamoyl-phosphate synthase small subunit: UB51_03850.
3. Carbamoyl phosphate <=> L-Citrulline. Carbamoyl phosphate + L-Ornithine <=> Orthophosphate + L-Citrulline (R01398, EC 2.1.3.3). Catalysed by ornithine carbamoyltransferase: UB51_20015.
4. L-Citrulline <=> N-(L-Arginino)succinate. ATP + L-Citrulline + L-Aspartate <=> AMP + Diphosphate + N-(L-Arginino)succinate (R01954, EC 6.3.4.5). Catalysed by argininosuccinate synthase: UB51_20010.
5. N-(L-Arginino)succinate <=> L-Arginine. N-(L-Arginino)succinate <=> Fumarate + L-Arginine (R01086, EC 4.3.2.1). Catalysed by argininosuccinate lyase: UB51_20005.
6. L-Arginine <=> CO2 + Ammonia. Reaction R13308. No gene is listed for this step.

Glyoxylate cycle (module M00012, partly present)
1. Acetyl-CoA + Oxaloacetate <=> Citrate. Citrate + CoA <=> Acetyl-CoA + H2O + Oxaloacetate (R00351, EC 2.3.3.1). Catalysed by citrate synthase: UB51_15170.
2. Citrate <=> cis-Aconitate. Citrate <=> cis-Aconitate + H2O (R01325, EC 4.2.1.3). Catalysed by aconitate hydratase: UB51_25885.
3. cis-Aconitate <=> Isocitrate. Isocitrate <=> cis-Aconitate + H2O (R01900, EC 4.2.1.3). Catalysed by aconitate hydratase: UB51_25885.
4. Isocitrate <=> Glyoxylate. Reaction R00479. No gene is listed for this step.
5. Acetyl-CoA + Glyoxylate => (S)-Malate. Reaction R00472 or R00473 then R10612. No gene is listed for this step.
6. (S)-Malate <=> Oxaloacetate. (S)-Malate + NAD+ <=> Oxaloacetate + NADH + H+ (R00342, EC 1.1.1.37). Catalysed by malate dehydrogenase: UB51_15160.

Phenylalanine biosynthesis, chorismate => phenylpyruvate => phenylalanine (module M00024, partly present)
1. Chorismate <=> Prephenate (R01715, EC 5.4.99.5). Catalysed by chorismate mutase: UB51_05490; chorismate mutase: UB51_02335; 3-deoxy-7-phosphoheptulonate synthase / chorismate mutase: UB51_00930.
2. Prephenate <=> Phenylpyruvate. Prephenate <=> Phenylpyruvate + H2O + CO2 (R01373, EC 4.2.1.51). Catalysed by prephenate dehydratase: UB51_02350.
3. Phenylpyruvate <=> L-Phenylalanine. L-Phenylalanine + 2-Oxoglutarate <=> Phenylpyruvate + L-Glutamate (R00694, EC 2.6.1.9). Catalysed by histidinol-phosphate aminotransferase: UB51_05525.

Trehalose biosynthesis, D-glucose-1P => trehalose (module M00565, partly present)
1. D-Glucose 1-phosphate <=> ADP-glucose. ATP + D-Glucose 1-phosphate <=> Diphosphate + ADP-glucose (R00948, EC 2.7.7.27). Catalysed by glucose-1-phosphate adenylyltransferase: glgC (UB51_07545).
2. ADP-glucose <=> Amylose. ADP-glucose + Amylose <=> ADP + Amylose (R02421, EC 2.4.1.21). Catalysed by starch synthase: UB51_07555.
3. Amylose <=> Starch (R02110, EC 2.4.1.18). Catalysed by 1,4-alpha-glucan branching enzyme: UB51_07550.
4. Starch <=> Maltodextrin. Reaction R11261. No gene is listed for this step.
5. Maltodextrin <=> 1-alpha-D-[(1->4)-alpha-D-Glucosyl](n-1)-alpha-D-glucopyranoside. Reaction R01824. No gene is listed for this step.
6. 1-alpha-D-[(1->4)-alpha-D-Glucosyl](n-1)-alpha-D-glucopyranoside <=> alpha,alpha-Trehalose. Reaction R11256. No gene is listed for this step.

Further reactions
trans,trans-Farnesyl diphosphate <=> Presqualene diphosphate. 2 trans,trans-Farnesyl diphosphate <=> Diphosphate + Presqualene diphosphate (R00702, EC 2.5.1.21). Catalysed by farnesyl-diphosphate farnesyltransferase: UB51_24265.
Presqualene diphosphate <=> Squalene. Presqualene diphosphate + NADPH + H+ <=> Diphosphate + Squalene + NADP+ (R02872, EC 2.5.1.21). Catalysed by farnesyl-diphosphate farnesyltransferase: UB51_24265.
7,9,12-Octaketide intermediate 3 <=> Octaketide bicyclic intermediate. 7,9,12-Octaketide intermediate 3 <=> Octaketide bicyclic intermediate + H2O (R09305, EC 4.-.-.-). Catalysed by cyclase: UB51_02905.
3-Oxo-OPC8-CoA <=> OPC6-CoA. OPC6-CoA + Acetyl-CoA <=> CoA + 3-Oxo-OPC8-CoA (R07891, EC 2.3.1.16). Catalysed by acetyl-CoA acyltransferase: UB51_02985.
3-Oxo-OPC6-CoA <=> OPC4-CoA. OPC4-CoA + Acetyl-CoA <=> CoA + 3-Oxo-OPC6-CoA (R07895, EC 2.3.1.16). Catalysed by acetyl-CoA acyltransferase: UB51_02985.
3-Oxo-OPC4-CoA <=> (+)-7-Isojasmonic acid CoA. (+)-7-Isojasmonic acid CoA + Acetyl-CoA <=> CoA + 3-Oxo-OPC4-CoA (R07899, EC 2.3.1.16). Catalysed by acetyl-CoA acyltransferase: UB51_02985.
Acetyl-CoA <=> Acetoacetyl-CoA. 2 Acetyl-CoA <=> CoA + Acetoacetyl-CoA (R00238, EC 2.3.1.16). Catalysed by acetyl-CoA acyltransferase: UB51_02985.
trans-Anhydromevalonate 5-phosphate <=> Isopentenyl phosphate. trans-Anhydromevalonate 5-phosphate <=> Isopentenyl phosphate + CO2 (R12895, EC 4.1.1.126). Catalysed by flavin prenyltransferase: UB51_05455.
Chorismate <=> Isochorismate (R01717, EC 5.4.4.2). Catalysed by isochorismate synthase: UB51_13765.
2-Phosphoglycolate <=> Glycolate. 2-Phosphoglycolate + H2O <=> Glycolate + Orthophosphate (R01334, EC 3.1.3.18). Catalysed by phosphoglycolate phosphatase: UB51_02685, UB51_10690, UB51_13570.
Hydrogen peroxide <=> Oxygen. 2 Hydrogen peroxide <=> Oxygen + 2 H2O (R00009, EC 1.11.1.6). Catalysed by catalase: UB51_24895.
Glyoxylate + L-Glutamate <=> 2-Oxoglutarate + Glycine. Glycine + 2-Oxoglutarate <=> Glyoxylate + L-Glutamate (R00372, EC 2.6.1.44, 2.6.1.-). Catalysed by alanine-glyoxylate transaminase / (R)-3-amino-2-methylpropionate-pyruvate transaminase: UB51_24330; 2-aminoadipate transaminase: UB51_15475.
Glycine <=> L-Serine. 5,10-Methylenetetrahydrofolate + Glycine + H2O <=> Tetrahydrofolate + L-Serine (R00945, EC 2.1.2.1). Catalysed by glycine hydroxymethyltransferase: UB51_00325, UB51_08800, UB51_20355.
Glycine <=> Ammonia. Glycine + Tetrahydrofolate + NAD+ <=> 5,10-Methylenetetrahydrofolate + Ammonia + CO2 + NADH + H+ (R01221, EC 1.4.1.27). Catalysed by dihydrolipoyl dehydrogenase: UB51_05025, UB51_07370, UB51_15000.
1,4-Dihydroxy-2-naphthoate + all-trans-Polyprenyl diphosphate <=> Demethylmenaquinol. all-trans-Polyprenyl diphosphate + 1,4-Dihydroxy-2-naphthoate <=> Demethylmenaquinol + Diphosphate + CO2 (R10757, EC 2.5.1.74). Catalysed by 1,4-dihydroxy-2-naphthoate polyprenyltransferase: UB51_17350, UB51_20910.
Demethylmenaquinol <=> Menaquinol. Demethylmenaquinol + S-Adenosyl-L-methionine <=> Menaquinol + S-Adenosyl-L-homocysteine (R09736, EC 2.1.1.163). Catalysed by demethylmenaquinone methyltransferase / 2-methoxy-6-polyprenyl-1,4-benzoquinol methylase: UB51_05445.
4-Hydroxybenzoate + all-trans-Polyprenyl diphosphate <=> 4-Hydroxy-3-polyprenylbenzoate. all-trans-Polyprenyl diphosphate + 4-Hydroxybenzoate <=> 4-Hydroxy-3-polyprenylbenzoate + Diphosphate (R05000, EC 2.5.1.39). Catalysed by 4-hydroxybenzoate polyprenyltransferase: UB51_05450, UB51_24335.
4-Hydroxy-3-polyprenylbenzoate <=> 2-Polyprenylphenol. 2-Polyprenylphenol + CO2 <=> 4-Hydroxy-3-polyprenylbenzoate (R04985, EC 4.1.1.98). Catalysed by 4-hydroxy-3-polyprenylbenzoate decarboxylase: UB51_07945; flavin prenyltransferase: UB51_05455.
2-Methoxy-6-all-trans-polyprenyl-1,4-benzoquinol <=> 5-Methoxy-2-methyl-3-(all-trans-polyprenyl)benzene-1,4-diol. S-Adenosyl-L-methionine + 2-Methoxy-6-all-trans-polyprenyl-1,4-benzoquinol <=> S-Adenosyl-L-homocysteine + 5-Methoxy-2-methyl-3-(all-trans-polyprenyl)benzene-1,4-diol (R09737, EC 2.1.1.201). Catalysed by demethylmenaquinone methyltransferase / 2-methoxy-6-polyprenyl-1,4-benzoquinol methylase: UB51_05445.
D-Fructose 6-phosphate <=> D-Mannose 6-phosphate. D-Mannose 6-phosphate <=> D-Fructose 6-phosphate (R00772, EC 5.3.1.8). Catalysed by mannose-6-phosphate isomerase: UB51_15940.
D-Mannose 1-phosphate <=> GDP-mannose. GTP + D-Mannose 1-phosphate <=> Diphosphate + GDP-mannose (R00885, EC 2.7.7.13). Catalysed by mannose-1-phosphate guanylyltransferase: UB51_17890.
Tetracycline <=> Chlortetracycline. Tetracycline + FADH2 + Cl- + Oxygen + H+ <=> Chlortetracycline + FAD + 2 H2O (R11478, EC 1.14.19.49). Catalysed by tetracycline 7-halogenase / FADH2 O2-dependent halogenase: UB51_18965.
Anthraniloyl-CoA <=> 2-Methylquinolin-4-ol. Anthraniloyl-CoA + 2 Malonyl-CoA <=> 2-Methylquinolin-4-ol + 3 CO2 + 3 CoA (R12049, EC 2.3.1.-). Catalysed by acyl carrier protein: UB51_13220, UB51_18955.
Indoleglycerol phosphate <=> Indole. Indoleglycerol phosphate <=> Indole + D-Glyceraldehyde 3-phosphate (R02340, EC 4.2.1.20). Catalysed by tryptophan synthase alpha chain: UB51_05520; tryptophan synthase beta chain: UB51_05515.
L-Methionine <=> S-Adenosyl-L-methionine. Orthophosphate + Diphosphate + S-Adenosyl-L-methionine <=> ATP + L-Methionine + H2O (R00177, EC 2.5.1.6). Catalysed by S-adenosylmethionine synthetase: UB51_20195.
L-4-Hydroxyphenylglycine + L-Arginine + L-Serine <=> Nocardicin G. 5 ATP + 3 L-4-Hydroxyphenylglycine + L-Arginine + L-Serine + H2O <=> 5 AMP + 5 Diphosphate + Nocardicin G + L-4-Hydroxyphenylglycyl-L-arginine (R10880). Catalysed by MbtH protein: UB51_13745.
Phosphoenolpyruvate <=> 3-Phosphonopyruvate (R00661, EC 5.4.2.9). Catalysed by phosphoenolpyruvate phosphomutase: UB51_20100, UB51_20630.
3-Phosphonopyruvate <=> Phosphonoacetaldehyde. 3-Phosphonopyruvate <=> Phosphonoacetaldehyde + CO2 (R04053, EC 4.1.1.82). Catalysed by phosphonopyruvate decarboxylase: UB51_20095, UB51_20635.
Monodechloroaminopyrrolnitrin <=> Aminopyrrolnitrin. Monodechloroaminopyrrolnitrin + FADH2 + Cl- + Oxygen + H+ <=> Aminopyrrolnitrin + FAD + 2 H2O (R11106, EC 1.14.19.-). Catalysed by tetracycline 7-halogenase / FADH2 O2-dependent halogenase: UB51_18965.
Fe-coproporphyrin III <=> Heme. Fe-coproporphyrin III + 2 Hydrogen peroxide <=> Heme + 2 CO2 + 4 H2O (R11522, EC 1.3.98.5). Catalysed by hydrogen peroxide-dependent heme synthase: UB51_01730.
L-Arogenate <=> L-Phenylalanine. L-Arogenate <=> L-Phenylalanine + H2O + CO2 (R00691, EC 4.2.1.51). Catalysed by prephenate dehydratase: UB51_02350.
trans,trans-Farnesyl diphosphate <=> di-trans,poly-cis-Undecaprenyl diphosphate. trans,trans-Farnesyl diphosphate + 8 Isopentenyl diphosphate <=> di-trans,poly-cis-Undecaprenyl diphosphate + 8 Diphosphate (R06447, EC 2.5.1.31). Catalysed by undecaprenyl diphosphate synthase: UB51_12450.
trans,trans-Farnesyl diphosphate <=> all-trans-Heptaprenyl diphosphate. trans,trans-Farnesyl diphosphate + 4 Isopentenyl diphosphate <=> all-trans-Heptaprenyl diphosphate + 4 Diphosphate (R09247, EC 2.5.1.30). Catalysed by heptaprenyl diphosphate synthase component 2: UB51_05465.
Acyl-carrier protein + Malonyl-CoA <=> Malonyl-[acyl-carrier protein]. Malonyl-CoA + Acyl-carrier protein <=> CoA + Malonyl-[acyl-carrier protein] (R01626, EC 2.3.1.39). Catalysed by [acyl-carrier-protein] S-malonyltransferase: UB51_00370, UB51_01235, UB51_13230.
Acetyl-CoA <=> Malonyl-CoA. ATP + Acetyl-CoA + HCO3- <=> ADP + Orthophosphate + Malonyl-CoA (R00742, EC 6.4.1.2). Catalysed by acetyl-CoA carboxylase, biotin carboxylase subunit: UB51_04905; acetyl-CoA carboxylase carboxyl transferase subunit alpha: UB51_15190; acetyl-CoA carboxylase carboxyl transferase subunit beta: UB51_15195; acetyl-CoA carboxylase biotin carboxyl carrier protein: UB51_04900.
Acetaldehyde <=> Acetate. Acetaldehyde + NAD+ + H2O <=> Acetate + NADH + H+ (R00710, EC 1.2.1.3). Catalysed by aldehyde dehydrogenase (NAD+): UB51_20665.
Acetate <=> Acetyl-CoA. ATP + Acetate + CoA <=> AMP + Diphosphate + Acetyl-CoA (R00235, EC 6.2.1.1). Catalysed by acetyl-CoA synthetase: UB51_04260, UB51_07865.
Propanoyl-CoA + Acetyl-CoA <=> 2-Methylacetoacetyl-CoA. Propanoyl-CoA + Acetyl-CoA <=> CoA + 2-Methylacetoacetyl-CoA (R00927, EC 2.3.1.16). Catalysed by acetyl-CoA acyltransferase: UB51_02985.
cis-beta-D-Glucosyl-2-hydroxycinnamate <=> cis-2-Hydroxycinnamate. cis-beta-D-Glucosyl-2-hydroxycinnamate + H2O <=> cis-2-Hydroxycinnamate + D-Glucose (R04998, EC 3.2.1.21). Catalysed by beta-glucosidase: UB51_19130, UB51_23080, UB51_24880.
Malonyl-CoA <=> Dodecanoyl-[acyl-carrier protein]. Malonyl-CoA + Acetyl-CoA <=> Dodecanoyl-[acyl-carrier protein] (R11671). Catalysed by 3-oxoacyl-[acyl-carrier protein] reductase: fabG (UB51_01670), UB51_10285, UB51_11375, UB51_12290, UB51_13225, UB51_19020; [acyl-carrier-protein] S-malonyltransferase: UB51_00370, UB51_01235, UB51_13230.
